AGORA2 Streptococcus agalactiae GB00893: genome-scale metabolic model of Streptococcus agalactiae GB00893 (version 2.01)
AGORA2 reconstructs the metabolism of human-associated microbes: drafts from KBase/ModelSEED refined with the DEMETER pipeline (Heinken et al. 2023, PMID 36658342).

The model has 2182 reactions, 1972 metabolites and 895 genes. Metabolites by compartment: cytosol 1515, extracellular space 457.

Subsystems (reactions, genes):
- Exchange/demand reaction: 471, 122
- Transport, extracellular: 463, 132
- Drug metabolism: 171, 2
- Glycerophospholipid metabolism: 130, 40
- Fatty acid synthesis: 120, 9
- Nucleotide interconversion: 70, 50
- Cell wall biosynthesis: 61, 35
- Glycolysis/gluconeogenesis: 34, 48
- Xenobiotics metabolism: 30, 22
- Folate metabolism: 28, 27
- Methionine and cysteine metabolism: 23, 28
- Pyruvate metabolism: 23, 38
- Pyrimidine synthesis: 22, 20
- Starch and sucrose metabolism: 19, 12
- Arginine and proline metabolism: 18, 27
- Ubiquinone and other terpenoid-quinone biosynthesis: 18, 3
- Aminosugar metabolism: 18, 29
- Peptide metabolism: 18, 2
- Fructose and mannose metabolism: 17, 28
- Pentose phosphate pathway: 17, 32
- Glycine, serine, alanine, and threonine metabolism: 16, 17
- Flavonoid, isoflavonoid, and polyphenol metabolism: 16, 12
- Pentose and glucuronate interconversions: 15, 20
- Purine catabolism: 14, 16
- NAD metabolism: 14, 16
- Vitamin B2 metabolism: 13, 15
- Histidine metabolism: 13, 5
- Reactions with no subsystem: 13, 18
- Pyrimidine catabolism: 12, 12
- Valine, leucine, and isoleucine metabolism: 12, 6
- Fatty acid oxidation: 11, 11
- Purine synthesis: 11, 11
- Phenylalanine metabolism: 11, 15
- CoA synthesis: 10, 11
- Propanoate metabolism: 10, 18
- Vitamin B12 metabolism: 10, 0
- Thiamine metabolism: 10, 18
- Terpenoid backbone biosynthesis: 9, 7
- Miscellaneous: 9, 12
- Alanine and aspartate metabolism: 8, 8
- Galactose metabolism: 8, 12
- Vitamin B6 metabolism: 7, 6
- Beta-alanine metabolism: 7, 11
- Heme synthesis: 7, 1
- Squalene and cholesterol synthesis: 7, 14
- Tryptophan metabolism: 6, 6
- Glutamate metabolism: 6, 6
- Glyoxylate and dicarboxylate metabolism: 6, 7
- Inositol phosphate metabolism: 6, 5
- Plant polysaccharide degradation: 5, 4
- Lysine metabolism: 5, 4
- Butanoate metabolism: 5, 10
- Sulfur metabolism: 5, 11
- Glutathione metabolism: 5, 6
- Urea cycle: 5, 6
- Nucleotide salvage pathway: 4, 8
- Nucleotide sugar metabolism: 4, 9
- Tetrahydrobiopterin metabolism: 4, 4
- Cholesterol metabolism: 4, 3
- O-glycan degradation: 4, 1
- Vitamin A metabolism: 4, 6
- Tyrosine metabolism: 3, 9
- Bile acid metabolism: 3, 5
- Geraniol degradation: 3, 5
- Fatty acid biosynthesis: 3, 1
- Chlorocyclohexane and chlorobenzene degradation: 2, 1
- Benzoate degradation: 2, 3
- Zeatin biosynthesis: 2, 2
- Toluene degradation: 2, 2
- N-glycan degradation: 2, 1
- Ascorbate and aldarate metabolism: 2, 4
- Biotin metabolism: 2, 5
- Atrazine degradation: 2, 4
- C5-branched dibasic acid metabolism: 2, 4
- tRNA Charging: 2, 1
- Bile acid synthesis: 2, 4
- Lipopolysaccharide biosynthesis: 2, 3
- Histone phosphorylation: 2, 4
- Limonene and pinene degradation: 2, 2
- Unassigned: 2, 6
- Selenoamino acid metabolism: 2, 4
- ROS detoxification: 2, 2
- Taurine and hypotaurine metabolism: 2, 5
- Others: 2, 5
- Carbon fixation pathways in prokaryotes: 1, 1
- Steroid metabolism: 1, 1
- Sphingolipid metabolism: 1, 2
- Biosynthesis of siderophore group nonribosomal peptides: 1, 3
- Primary amine metabolism: 1, 3
- Citric acid cycle: 1, 2
- Cyanoamino acid metabolism: 1, 3
- Oxidative phosphorylation: 1, 2
- Lipoate metabolism: 1, 2
- CoA catabolism: 1, 1